One subsystem of Path2Models BMID000000140752, a genome-scale metabolic model of Streptococcus infantarius (strain CJ18): 24 reactions and 12 genes.
The model assigns no subsystems; reactions are grouped by the KEGG pathway of their KEGG reaction, so a group may be only a fragment of its pathway. Arrows are two-way because the pipeline did not curate directions.

- H(+) + NADH(2-) + folate ⇌ dihydrofolate(2-) + NAD(+) in the intracellular. dihydrofolate:NAD+ oxidoreductase (EC 1.5.1.3), encoded by Sinf_1088.
- H(+) + NADH(2-) + dihydrofolate(2-) ⇌ (6S)-5,6,7,8-tetrahydrofolate + NAD(+) in the intracellular. 5,6,7,8-tetrahydrofolate:NAD+ oxidoreductase (EC 1.5.1.3), encoded by Sinf_1088.
- 2 H(+) + 2 NADH(2-) + folate ⇌ (6S)-5,6,7,8-tetrahydrofolate + 2 NAD(+) in the intracellular. 5,6,7,8-tetrahydrofolate:NAD+ oxidoreductase (EC 1.5.1.3), encoded by Sinf_1088.
- H(+) + dihydrofolate(2-) + NADPH ⇌ NADP(+) + (6S)-5,6,7,8-tetrahydrofolate in the intracellular. 5,6,7,8-tetrahydrofolate:NADP+ oxidoreductase (EC 1.5.1.3), encoded by Sinf_1088.
- H(+) + NADPH + folate ⇌ dihydrofolate(2-) + NADP(+) in the intracellular. dihydrofolate:NADP+ oxidoreductase (EC 1.5.1.3), encoded by Sinf_1088.
- H(+) + dihydrofolate(2-) + ADP + phosphate ⇌ ATP + L-glutamate + 7,8-dihydropteroate in the intracellular. 7,8-dihydropteroate:L-glutamate ligase (ADP-forming) (EC 6.3.2.12, 6.3.2.17), encoded by Sinf_1067 or Sinf_1166.
- 2-Amino-4-hydroxy-6-hydroxymethyl-7,8-dihydropteridine diphosphate + 4-aminobenzoate ⇌ diphosphate(3-) + 7,8-dihydropteroate in the intracellular. 2-amino-4-hydroxy-6-hydroxymethyl-7,8-dihydropteridine-diphosphate:4-aminobenzoate 2-amino-4-hydroxydihydropteridine-6-methenyltransferase (EC 2.5.1.15), encoded by Sinf_1065.
- H2O + 7,8-dihydropteroate ⇌ 4-aminobenzoate + 2-amino-6-(hydroxymethyl)-7,8-dihydropteridin-4-ol in the intracellular. 2-amino-4-hydroxy-6-hydroxymethyl-7,8-dihydropteridine:4-aminobenzoate 2-amino-4-hydroxydihydropteridine-6-methenyltransferase (EC 2.5.1.15), encoded by Sinf_1065.
- H(+) + 2-Amino-4-hydroxy-6-hydroxymethyl-7,8-dihydropteridine diphosphate + AMP ⇌ ATP + 2-amino-6-(hydroxymethyl)-7,8-dihydropteridin-4-ol in the intracellular. ATP:2-amino-4-hydroxy-6-hydroxymethyl-7,8-dihydropteridine 6'-pyrophosphotransferase (EC 2.7.6.3), encoded by Sinf_1063.
- 7,8-dihydroneopterin ⇌ glycolaldehyde + 2-amino-6-(hydroxymethyl)-7,8-dihydropteridin-4-ol in the intracellular. 2-amino-4-hydroxy-6-(D-erythro-1,2,3-trihydroxypropyl)-7,8-dihydropteridine glycolaldehyde-lyase (EC 4.1.2.25), encoded by Sinf_1064.
- H(+) + pyruvate + 4-aminobenzoate ⇌ 4-amino-4-deoxychorismate(1-) in the intracellular. 4-amino-4-deoxychorismate pyruvate-lyase (EC 4.1.3.38), encoded by Sinf_1068.
- chorismate(2-) + L-glutamine zwitterion ⇌ 4-amino-4-deoxychorismate(1-) + L-glutamate in the intracellular. chorismate:L-glutamine aminotransferase (EC 2.6.1.85), encoded by Sinf_1068.
- Tetrahydrofolyl-[Glu](n) + ATP + L-glutamate ⇌ Tetrahydrofolyl-[Glu](n) + ADP + phosphate in the intracellular. Tetrahydrofolyl-[Glu](n):L-glutamate gamma-ligase (ADP-forming) (EC 6.3.2.17), encoded by Sinf_1067 or Sinf_1166.
- ATP + (6S)-5,6,7,8-tetrahydrofolate + L-glutamate ⇌ a tetrahydrofolate-glutamate + ADP + phosphate in the intracellular. Tetrahydrofolate:L-glutamate gamma-ligase (ADP-forming) (EC 6.3.2.17), encoded by Sinf_1067 or Sinf_1166.
- 2 H(+) + 2 NADPH + folate ⇌ 2 NADP(+) + (6S)-5,6,7,8-tetrahydrofolate in the intracellular. 5,6,7,8-tetrahydrofolate:NADP+ oxidoreductase (EC 1.5.1.3), encoded by Sinf_1088.
- 3 H(+) + 7-cyano-7-deazaguanine + 2 NADPH ⇌ 7-ammoniomethyl-7-deazaguanine + 2 NADP(+) in the intracellular. 7-aminomethyl-7-carbaguanine:NADP+ oxidoreductase (EC 1.7.1.13), encoded by Sinf_1120.
- H(+) + H2O + GTP ⇌ Formamidopyrimidine nucleoside triphosphate in the intracellular. GTP 8,9-hydrolase (EC 3.5.4.16), encoded by Sinf_1066.
- H2O + Formamidopyrimidine nucleoside triphosphate ⇌ 2 H(+) + formate + triaminopyrimidine triphosphate in the intracellular. formamidopyrimidine nucleoside triphosphate amidohydrolase (EC 3.5.4.16), encoded by Sinf_1066.
- H(+) + triaminopyrimidine triphosphate ⇌ 2,5-Diamino-6-(5'-triphosphoryl-3',4'-trihydroxy-2'-oxopentyl)- amino-4-oxopyrimidine in the intracellular. 2,5-Diaminopyrimidine nucleoside triphosphate mutase (EC 3.5.4.16), encoded by Sinf_1066.
- H(+) + H2O + 7,8-dihydroneopterin 3'-triphosphate(4-) ⇌ 2,5-Diamino-6-(5'-triphosphoryl-3',4'-trihydroxy-2'-oxopentyl)- amino-4-oxopyrimidine in the intracellular. 2-Amino-4-hydroxy-6-(erythro-1,2,3-trihydroxypropyl) dihydropteridine triphosphate hydrolase (EC 3.5.4.16), encoded by Sinf_1066.
- H(+) + H2O + 7-cyano-7-deazaguanine + ADP + phosphate ⇌ NH4(+) + ATP + 7-carboxy-7-deazaguanine in the intracellular. 7-carboxy-7-carbaguanine:ammonia ligase (ADP-forming) (EC 6.3.4.20), encoded by Sinf_1123.
- H(+) + 6-carboxy-5,6,7,8-tetrahydropterin ⇌ NH4(+) + 7-carboxy-7-deazaguanine in the intracellular. 6-carboxy-5,6,7,8-tetrahydropterin ammonia-lyase (EC 4.3.99.3), encoded by Sinf_1121.
- H(+) + triphosphate(4-) + 6-pyruvoyl-5,6,7,8-tetrahydropterin ⇌ H(+) + 7,8-dihydroneopterin 3'-triphosphate(4-) in the intracellular. 2-amino-4-hydroxy-6-(erythro-1,2,3-trihydroxypropyl) dihydropteridine triphosphate lyase (EC 4.2.3.12), encoded by Sinf_1122.
- H(+) + H2O + 7,8-dihydroneopterin 3'-triphosphate(4-) ⇌ 2 H(+) + 6-carboxy-5,6,7,8-tetrahydropterin + triphosphate(4-) + acetaldehyde in the intracellular. 7,8-dihydroneopterin 3'-triphosphate acetaldehyde-lyase (6-carboxy-5,6,7,8-tetrahydropterin and triphosphate-forming) (EC 4.1.2.50), encoded by Sinf_1122.

Subsystem: Folate biosynthesis